Pathway: Toluene degradation - Janthinobacterium sp. 1_2014MBL_MicDiv
KEGG pathway jaz00623
Organism: Janthinobacterium sp. 1_2014MBL_MicDiv (Prokaryotes > Bacteria > Betaproteobacteria > Janthinobacterium)
Genes are placed on KEGG's reference pathway by orthology. The organism may not use every step.
Class: Metabolism > Xenobiotics biodegradation and metabolism

Reactions:
- 3-Methyl-cis,cis-hexadienedioate => 4-Methylmuconolactone. 4-Methylmuconolactone <=> 3-Methyl-cis,cis-hexadienedioate (R05300, EC 5.5.1.1). Catalysed by muconate cycloisomerase: YQ44_21905.
- 3-Methyl-cis,cis-hexadienedioate <=> 3-Methylmuconolactone (R09229, EC 5.5.1.1). Catalysed by muconate cycloisomerase: YQ44_21905.
- 3-Chloro-2-methyldienelactone => 3-Chloro-2-methylmaleylacetate. 3-Chloro-2-methyldienelactone + H2O <=> 3-Chloro-2-methylmaleylacetate (R09220, EC 3.1.1.45). Catalysed by carboxymethylenebutenolidase: YQ44_23025, YQ44_23990.
- 2-Chloro-5-methyl-cis-dienelactone => 2-Chloro-5-methylmaleylacetate. 2-Chloro-5-methyl-cis-dienelactone + H2O <=> 2-Chloro-5-methylmaleylacetate (R09222, EC 3.1.1.45). Catalysed by carboxymethylenebutenolidase: YQ44_23025, YQ44_23990.
